Metabolism of lipids (systemsomicslab/MSLipidMapper): Transport (part 1 of 2)
Organism: an organism or community that the file does not name
274 reactions.
The model file names no subsystems; reactions are grouped by the subsystem or pathway that their identifiers have in BiGG, VMH, KEGG or MetaCyc, so a group may be only a fragment of its pathway.

1. SLCO1B1 transports ALB:(GCCA,TCCA) from extracellular region to cytosol (reaction_10007718)
   GCCA, TCCA [extracellular region] → GCCA, TCCA [cytosol]

2. FITM2 binds TAGs (reaction_10082860)
   TAG [cytosol] + Fitm2 [endoplasmic reticulum membrane] → FITM2:TAGs [endoplasmic reticulum membrane]

3. 3,7,24THCA-CoA is translocated from the cytosol to the peroxisome (reaction_10007639)
   H2O [cytosol] + 3,7,24THCA-CoA [cytosol] + ATP [cytosol] → Pi [cytosol] + H+ [cytosol] + ADP [cytosol] + 3,7,24THCA-CoA [peroxisomal matrix]

4. AWAT2 transfers acyl group from acyl-CoA to MAG, forming DAG (reaction_10070070), EC 2.3.1.22
   Acyl-CoA [endoplasmic reticulum membrane] + MAG [endoplasmic reticulum membrane] → CoA-SH [cytosol] + DAG [endoplasmic reticulum membrane]

5. DAG is hydrolyzed to 2-MAG by PNPLA2/3 (reaction_10039210), EC 3.1.1.34
   H2O [cytosol] + DAG [endoplasmic reticulum membrane] → LCFA(-) [endoplasmic reticulum membrane] + 2-MAG [endoplasmic reticulum membrane]

6. 2-MAG is transacylated to DAG by PNPLA2/3 (reaction_10039131)
   2 2-MAG [endoplasmic reticulum membrane] → Glycerol [cytosol] + DAG [endoplasmic reticulum membrane]

7. DGAT2L6,L7P transfer acyl group from acyl-CoA to DAG, forming TAG (reaction_10080820), EC 2.3.1.20
   DAG [endoplasmic reticulum membrane] + acyl-CoA [cytosol] → CoA-SH [cytosol] + TAG [endoplasmic reticulum membrane]

8. TAG is hydrolyzed to DAG by PNPLA2/3 (reaction_10039197), EC 3.1.1.3
   H2O [cytosol] + TAG [endoplasmic reticulum membrane] → LCFA(-) [endoplasmic reticulum membrane] + DAG [endoplasmic reticulum membrane]

9. CDP-Cho and DAG are converted to PC by CEPT1 at the ER membrane (reaction_10039309), EC 2.7.8.2
   DAG [endoplasmic reticulum membrane] + CDP-Cho [cytosol] → PC [endoplasmic reticulum membrane] + CMP [cytosol]

10. PC is hydrolyzed to PA and choline by PLD1/2 (reaction_10039442), EC 3.1.4.4
   H2O [cytosol] + PC [endoplasmic reticulum membrane] → PA [endoplasmic reticulum membrane] + Cho [cytosol]

11. PA is converted to CDP-DAG by CDS1 (reaction_10039418), EC 2.7.7.41
   CTP [cytosol] + PA [endoplasmic reticulum membrane] → CDP-DAG [endoplasmic reticulum membrane] + PPi [cytosol]

12. CDP-DAG is converted to PI by CDIPT (reaction_10039338), EC 2.7.8.11
   Ins [cytosol] + CDP-DAG [endoplasmic reticulum membrane] → CMP [cytosol] + PI [endoplasmic reticulum membrane]

13. PA is hydrolysed to 1-acyl LPA by PLA2G2A (reaction_10039145), EC 3.1.1.4
   H2O [cytosol] + PA [endoplasmic reticulum membrane] → LCFA(-) [endoplasmic reticulum membrane] + 1-acyl LPA [cytosol]

14. 1-acyl LPA is acylated to PA by AGPAT (LPAAT) (reaction_9996042), EC 2.3.1.51
   acyl-CoA [cytosol] + 1-acyl LPA [cytosol] → CoA-SH [cytosol] + PA [endoplasmic reticulum membrane]

15. PA is dephosphorylated to DAG by LPIN (reaction_10039469), EC 3.1.3.4
   H2O [cytosol] + PA [endoplasmic reticulum membrane] → Pi [cytosol] + DAG [endoplasmic reticulum membrane]

16. DAG is acylated to TAG by DGAT1/2 (reaction_10039276), EC 2.3.1.20
   DAG [endoplasmic reticulum membrane] + acyl-CoA [cytosol] → CoA-SH [cytosol] + TAG [endoplasmic reticulum membrane]

17. CDP-ETA and DAG are converted to PE by CEPT1/EPT1 (reaction_10039320), EC 2.7.8.1
   DAG [endoplasmic reticulum membrane] + CDP-ETA [cytosol] → PE [endoplasmic reticulum membrane] + CMP [cytosol]

18. PE is hydrolyzed to 2-acyl LPE by PLA2[4] (reaction_10039232), EC 3.1.1.32
   H2O [cytosol] + PE [endoplasmic reticulum membrane] → LCFA(-) [endoplasmic reticulum membrane] + 2-acyl LPE [endoplasmic reticulum membrane]

19. 2-acyl LPE is hydrolyzed to GPETA by PLA2G4C (reaction_10039036), EC 3.1.1.5
   H2O [cytosol] + 2-acyl LPE [endoplasmic reticulum membrane] → LCFA(-) [endoplasmic reticulum membrane] + GPETA [cytosol]

20. 2-acyl LPE is acylated to PE by LPEAT (reaction_10039118), EC 2.3.1.52
   2-acyl LPE [endoplasmic reticulum membrane] + acyl-CoA [cytosol] → CoA-SH [cytosol] + PE [endoplasmic reticulum membrane]

21. PE is hydrolyzed to 1-acyl LPE by PLA2[3] (reaction_10039271), EC 3.1.1.4
   H2O [cytosol] + PE [endoplasmic reticulum membrane] → LCFA(-) [endoplasmic reticulum membrane] + 1-acyl LPE [endoplasmic reticulum membrane]

22. 1-acyl LPE is hydrolyzed to GPETA by PLA2G4C (reaction_10039053), EC 3.1.1.5
   H2O [cytosol] + 1-acyl LPE [endoplasmic reticulum membrane] → LCFA(-) [endoplasmic reticulum membrane] + GPETA [cytosol]

23. 1-acyl LPE is acylated to PE by LPEAT (reaction_10039136), EC 2.3.1.51
   1-acyl LPE [endoplasmic reticulum membrane] + acyl-CoA [cytosol] → CoA-SH [cytosol] + PE [endoplasmic reticulum membrane]

24. PE is hydrolyzed to 2-acyl LPE by PLA2G4C (reaction_10039278), EC 3.1.1.32
   H2O [cytosol] + PE [endoplasmic reticulum membrane] → LCFA(-) [endoplasmic reticulum membrane] + 2-acyl LPE [endoplasmic reticulum membrane]

25. PE is hydrolyzed to 1-acyl LPE by PLA2[2] (reaction_10039266), EC 3.1.1.4
   H2O [cytosol] + PE [endoplasmic reticulum membrane] → LCFA(-) [endoplasmic reticulum membrane] + 1-acyl LPE [endoplasmic reticulum membrane]

26. PE is converted to PS by PTDSS2 (reaction_10039400)
   L-Ser [cytosol] + PE [endoplasmic reticulum membrane] → PS [endoplasmic reticulum membrane] + ETA [cytosol]

27. OSBPL5,8,10 exchange PS with PI4P from ER membrane to plasma membrane (reaction_10084180)
   PS [endoplasmic reticulum membrane] + PI4P [plasma membrane] → PI4P [endoplasmic reticulum membrane] + PS [plasma membrane]

28. PI4P is dephosphorylated to PI by SACM1L at the ER membrane (reaction_10041892)
   H2O [cytosol] + PI4P [endoplasmic reticulum membrane] → Pi [cytosol] + PI [endoplasmic reticulum membrane]

29. PLA1A hydrolyses PS to 2-acyl LPS (reaction_10084449), EC 3.1.1.32
   PS [plasma membrane] + H2O [extracellular region] → LCFA(-) [plasma membrane] + 2-acyl LPS [plasma membrane]

30. PS is hydrolyzed to 1-acyl LPS by PLA2[15] (reaction_10040495), EC 3.1.1.4
   PS [plasma membrane] + H2O [extracellular region] → 1-acyl LPS [plasma membrane] + LCFA(-) [plasma membrane]

31. PS is hydrolyzed to 2-acyl LPS by PLA2[10] (reaction_10039286), EC 3.1.1.4
   H2O [cytosol] + PS [endoplasmic reticulum membrane] → LCFA(-) [endoplasmic reticulum membrane] + 2-acyl LPS [endoplasmic reticulum membrane]

32. 2-acyl LPS is acylated to PS by LPSAT (reaction_10039153), EC 2.3.1.52
   2-acyl LPS [endoplasmic reticulum membrane] + acyl-CoA [cytosol] → CoA-SH [cytosol] + PS [endoplasmic reticulum membrane]

33. PS is hydrolyzed to 1-acyl LPS by PLA2G2A (reaction_10039194), EC 3.1.1.4
   H2O [cytosol] + PS [endoplasmic reticulum membrane] → 1-acyl LPS [endoplasmic reticulum membrane] + LCFA(-) [endoplasmic reticulum membrane]

34. 1-acyl LPS is acylated to PS by LPSAT (reaction_10039113), EC 2.3.1.51
   1-acyl LPS [endoplasmic reticulum membrane] + acyl-CoA [cytosol] → CoA-SH [cytosol] + PS [endoplasmic reticulum membrane]

35. PS is hydrolyzed to 1-acyl LPS by PLA2[9] (reaction_10039187), EC 3.1.1.4
   H2O [cytosol] + PS [endoplasmic reticulum membrane] → 1-acyl LPS [endoplasmic reticulum membrane] + LCFA(-) [endoplasmic reticulum membrane]

36. PE is methylated to PC by PEMT (reaction_10039435), EC 2.1.1.17
   PE [endoplasmic reticulum membrane] + 3 AdoMet [cytosol] → PC [endoplasmic reticulum membrane] + 3 AdoHcy [cytosol]

37. STARD10 binds LPCAT1 and PC (reaction_10085118)
   PC [endoplasmic reticulum membrane] + LPCAT1 [endoplasmic reticulum membrane] + Stard10 [cytosol] → STARD10:LPCAT1:PC [endoplasmic reticulum membrane]

38. STARD10 transports PC from ER membrane to lamellar body membrane (reaction_10085106)
   STARD10:LPCAT1:PC [endoplasmic reticulum membrane] → STARD10:PC [lamellar body membrane] + LPCAT1 [endoplasmic reticulum membrane]

39. STARD7 transports PC from ER membrane to mitochondrial outer membrane (reaction_10103938)
   PC [endoplasmic reticulum membrane] → PC [mitochondrial outer membrane]

40. PC is hydrolyzed to 1-acyl LPC by PLA2[6] (reaction_10039219), EC 3.1.1.4
   H2O [cytosol] + PC [endoplasmic reticulum membrane] → LCFA(-) [endoplasmic reticulum membrane] + 1-acyl LPC [endoplasmic reticulum membrane]

41. 1-acyl LPC is hydrolyzed to GPCho by PLA2[8] (reaction_10039147), EC 3.1.1.5
   H2O [cytosol] + 1-acyl LPC [endoplasmic reticulum membrane] → LCFA(-) [endoplasmic reticulum membrane] + GPCho [cytosol]

42. 1-acyl LPC is acylated to PC by LPCAT (reaction_10039046), EC 2.3.1.51
   1-acyl LPC [endoplasmic reticulum membrane] + acyl-CoA [cytosol] → CoA-SH [cytosol] + PC [endoplasmic reticulum membrane]

43. PC is hydrolyzed to 2-acyl LPC by PLA2G4C (reaction_10039227), EC 3.1.1.32
   H2O [cytosol] + PC [endoplasmic reticulum membrane] → LCFA(-) [endoplasmic reticulum membrane] + 2-acyl LPC [endoplasmic reticulum membrane]

44. 2-acyl LPC is hydrolyzed to GPCho by PLA2G4C (reaction_10039101), EC 3.1.1.5
   H2O [cytosol] + 2-acyl LPC [endoplasmic reticulum membrane] → LCFA(-) [endoplasmic reticulum membrane] + GPCho [cytosol]

45. 2-acyl LPC is acylated to PC by LPCAT (reaction_10039013), EC 2.3.1.52
   2-acyl LPC [endoplasmic reticulum membrane] + acyl-CoA [cytosol] → CoA-SH [cytosol] + PC [endoplasmic reticulum membrane]

46. PC is converted to PS by PTDSS1 (reaction_10039449)
   L-Ser [cytosol] + PC [endoplasmic reticulum membrane] → PS [endoplasmic reticulum membrane] + Cho [cytosol]

47. PC is hydrolyzed to 1-acyl LPC by PLA2[5] (reaction_10039246), EC 3.1.1.4
   H2O [cytosol] + PC [endoplasmic reticulum membrane] → LCFA(-) [endoplasmic reticulum membrane] + 1-acyl LPC [endoplasmic reticulum membrane]

48. 1-acyl LPC is hydrolyzed to GPCho by PLA2G4C (reaction_10039160), EC 3.1.1.5
   H2O [cytosol] + 1-acyl LPC [endoplasmic reticulum membrane] → LCFA(-) [endoplasmic reticulum membrane] + GPCho [cytosol]

49. PC is hydrolysed to 2-acyl LPC by PLA2[7] (reaction_10039254), EC 3.1.1.32
   H2O [cytosol] + PC [endoplasmic reticulum membrane] → LCFA(-) [endoplasmic reticulum membrane] + 2-acyl LPC [endoplasmic reticulum membrane]

50. 2-acyl LPC is hydrolyzed to GPCho by PLA2[8] (reaction_10039096), EC 3.1.1.5
   H2O [cytosol] + 2-acyl LPC [endoplasmic reticulum membrane] → LCFA(-) [endoplasmic reticulum membrane] + GPCho [cytosol]

51. 2-MAG and DAG are transacylated to TAG by PNPLA2/3 (reaction_10039129)
   DAG [endoplasmic reticulum membrane] + 2-MAG [endoplasmic reticulum membrane] → Glycerol [cytosol] + TAG [endoplasmic reticulum membrane]

52. PA is hydrolysed to 1-acyl LPA by PLA2[1] (reaction_10039133), EC 3.1.1.4
   H2O [cytosol] + PA [endoplasmic reticulum membrane] → LCFA(-) [endoplasmic reticulum membrane] + 1-acyl LPA [cytosol]

53. 2-MAG is hydrolyzed to fatty acid and glycerol by MGLL (reaction_10039029), EC 3.1.1.23
   H2O [cytosol] + 2-MAG [endoplasmic reticulum membrane] → Glycerol [cytosol] + fatty acid [endoplasmic reticulum membrane]

54. PLA2G4A (cPLA2) hydrolyzes phosphatidylcholine (reaction_9998145), EC 3.1.1.4
   H2O [cytosol] + AA-PC [endoplasmic reticulum membrane] → H+ [cytosol] + LysoPtdCho [endoplasmic reticulum membrane] + AA [cytosol]

55. PNPLA6 hydrolyzes LysoPtdCho (reaction_10080082), EC 3.1.1.5
   H2O [cytosol] + LysoPtdCho [endoplasmic reticulum membrane] → LCFA(-) [endoplasmic reticulum membrane] + GPCho [cytosol]

56. ACBD4,5 bind MCFA-CoA and LCFA-CoA (reaction_10080698)
   ACBD5 [peroxisomal membrane] + MCFA-CoA, LCFA-CoA [peroxisomal matrix] → ACBD4,5:LCFA-CoA, MCFA-CoA [peroxisomal membrane]

57. ASA- acetylates PTGS1 (reaction_10049924)
   ASA- [cytosol] + PTGS1 dimer [endoplasmic reticulum membrane] → ST [cytosol] + Ac-PTGS1 dimer [endoplasmic reticulum membrane]

58. ABHD3 hydrolyses LPC(14:0) to 1AGPC (reaction_10069742), EC 3.1.1.32
   H2O [cytosol] + LPC(14:0) [plasma membrane] → RCOO- [cytosol] + 1AGPC [plasma membrane]

59. PI is phosphorylated to PI4P by PI4K2A/B at the early endosome membrane (reaction_10041778), EC 2.7.1.67
   ATP [cytosol] + PI [early endosome membrane] → PI4P [early endosome membrane] + ADP [cytosol]

60. PI4P is phosphorylated to PI(3,4)P2 by PIK3C2A at the early endosome membrane (reaction_10041967), EC 2.7.1.154
   PI4P [early endosome membrane] + ATP [cytosol] → ADP [cytosol] + PI(3,4)P2 [early endosome membrane]

61. PI(3,4)P2 is dephosphorylated to PI3P by INPP4A/B at the early endosome membrane (reaction_10041927), EC 3.1.3.66
   H2O [cytosol] + PI(3,4)P2 [early endosome membrane] → PI3P [early endosome membrane] + Pi [cytosol]

62. PI3P is dephosphorylated to PI by MTM1:MTMR12 (reaction_10079351), EC 3.1.3.64
   PI3P [early endosome membrane] + H2O [cytosol] → Pi [cytosol] + PI [early endosome membrane]

63. PI3P is dephosphorylated to PI by MTM proteins at the early endosome membrane (reaction_10041901), EC 3.1.3.64
   PI3P [early endosome membrane] + H2O [cytosol] → Pi [cytosol] + PI [early endosome membrane]

64. PLPP1,2,3 dephosphorylate cytosolic sphingosine-1-phosphate (reaction_10021803)
   H2O [cytosol] + C18-S1P [cytosol] → sphingosine [cytoplasm] + Pi [cytosol]

65. FUT1,2 transfer fucose to gangliosides (reaction_10100957)
   GDP-Fuc [Golgi lumen] + GM1,GA1 [Golgi membrane] → H+ [Golgi lumen] + GDP [Golgi lumen] + Fuc-GM1, Fuc-GA1 [Golgi membrane]

66. PA is hydrolyzed to 1-acyl LPA by PLA2[15] (reaction_10040506), EC 3.1.1.4
   PA [plasma membrane] + H2O [extracellular region] → 1-acyl LPA [plasma membrane] + LCFA(-) [plasma membrane]

67. PI:PITPNB is transported from the ER membrane to the Golgi membrane (reaction_10039497)
   PI:PITPNB [endoplasmic reticulum membrane] → PI:PITPNB [Golgi membrane]

68. SLCO1B3 transports ALB:(GCCA, TCCA) from extracellular region to cytosol (reaction_10007713)
   GCCA, TCCA [extracellular region] → GCCA, TCCA [cytosol]

69. NSDHL decarboxylates 4a-carboxy-5a-cholest-8-ene-3b-ol to 5a-cholest-8-en-3-one (reaction_10103658), EC 1.1.1.170
   4a-carboxy-5a-cholest-8-en-3b-ol [endoplasmic reticulum membrane] + NADP+ [cytosol] → CO2 [cytosol] + NADPH [cytosol] + 5a-cholest-8-en-3-one [endoplasmic reticulum membrane]

70. HSD17B7 reduces 5a-cholest-8-en-3-one to ZYMSTNL (reaction_10103660), EC 1.1.1.270
   H+ [cytosol] + NADPH [cytosol] + 5a-cholest-8-en-3-one [endoplasmic reticulum membrane] → NADP+ [cytosol] + ZYMSTNL [endoplasmic reticulum membrane]

71. PSAP is cleaved (reaction_10100240)
   Psap [lysosomal lumen] → Psap [lysosomal lumen] + Psap [lysosomal lumen] + Psap [lysosomal membrane] + Psap [lysosomal lumen]

72. Peroxisomal uptake of very long-chain fatty acyl CoA (reaction_10018853)
   2 H2O [cytosol] + ATP [cytosol] + VLCFA-CoA [cytosol] → CoA-SH [cytosol] + 2 H+ [cytosol] + VLCFA [peroxisomal matrix] + ADP [cytosol]

73. 27-hydroxycholesterol is 7alpha-hydroxylated (reaction_10007063)
   H+ [cytosol] + 27HCHOL [endoplasmic reticulum membrane] + NADPH [cytosol] + O2 [cytosol] → Cholest-5-ene-3beta,7alpha,27-triol [endoplasmic reticulum membrane] + H2O [cytosol] + NADP+ [cytosol]

74. Cholest-5-ene-3beta,7alpha,27-triol is oxidized and isomerized to 4-cholesten-7alpha,27-diol-3-one (reaction_10007649)
   Cholest-5-ene-3beta,7alpha,27-triol [endoplasmic reticulum membrane] + NAD+ [cytosol] → 4CHOL7a,27DONE [endoplasmic reticulum membrane] + H+ [cytosol] + NADH [cytosol]

75. CYP8B1 12-hydroxylates 4CHOL7a,27DONE (reaction_10007657), EC 1.14.14.139
   4CHOL7a,27DONE [endoplasmic reticulum membrane] + H+ [cytosol] + NADPH [cytosol] + O2 [cytosol] → 4CHOL7a,12a,27TONE [endoplasmic reticulum membrane] + H2O [cytosol] + NADP+ [cytosol]

76. 4-cholesten-7alpha,12alpha,27-triol-3-one is reduced to 5beta-cholestan-7alpha,12alpha,27-triol-3-one (reaction_10007651), EC 1.1.1.2
   4CHOL7a,12a,27TONE [endoplasmic reticulum membrane] + H+ [cytosol] + NADPH [cytosol] → NADP+ [cytosol] + 5beta-cholestan-7alpha,12alpha,27-triol-3-one [cytosol]

77. 4-cholesten-7alpha,27-diol-3-one is reduced to 5beta-cholestan-7alpha,27-diol-3-one (reaction_10007653), EC 1.1.1.2
   4CHOL7a,27DONE [endoplasmic reticulum membrane] + H+ [cytosol] + NADPH [cytosol] → NADP+ [cytosol] + 5beta-cholestan-7alpha,27-diol-3-one [cytosol]

78. PI(3,5)P2 is dephosphorylated to PI5P by MTM proteins at the early endosome membrane (reaction_10041869), EC 3.1.3.95
   H2O [cytosol] + PI(3,5)P2 [early endosome membrane] → PI5P [early endosome membrane] + Pi [cytosol]

79. MLCL is acylated to CL by HADH (IM) (reaction_10039192)
   acyl-CoA [mitochondrial matrix] + MLCL [mitochondrial inner membrane] → cardiolipin [mitochondrial inner membrane] + CoA-SH [mitochondrial matrix]

80. DLCL is acylated to MLCL by LCLAT1 (ER) (reaction_10039256)
   DLCL [endoplasmic reticulum membrane] + acyl-CoA [cytosol] → CoA-SH [cytosol] + MLCL [endoplasmic reticulum membrane]

81. MLCL is acylated to CL by LCLAT1 (ER) (reaction_10039249)
   MLCL [endoplasmic reticulum membrane] + acyl-CoA [cytosol] → CoA-SH [cytosol] + CL [endoplasmic reticulum membrane]

82. ENPP6 hydrolyzes lysophosphatidylcholine (reaction_10080477), EC 3.1.4.38
   lysophosphatidylcholine [plasma membrane] + H2O [extracellular region] → ChoP [extracellular region] + MAG [extracellular region]

83. LIPH, I hydrolyse PA to 2-acyl LPA (reaction_10072637)
   PA [plasma membrane] + H2O [extracellular region] → LCFA(-) [plasma membrane] + 2-acyl LPA [plasma membrane]

84. PI is phosphorylated to PI4P by PI4K2A/B at the plasma membrane (reaction_10041665), EC 2.7.1.67
   ATP [cytosol] + PI [plasma membrane] → PI4P [plasma membrane] + ADP [cytosol]

85. PI4P is phosphorylated to PI(4,5)P2 by PIP5K1A-C at the plasma membrane (reaction_10041864), EC 2.7.1.68
   PI4P [plasma membrane] + ATP [cytosol] → PI(4,5)P2 [plasma membrane] + ADP [cytosol]

86. PI(4,5)P2 is dephosphorylated to PI4P by SYNJ/INPP5[1] at the plasma membrane (reaction_10041947), EC 3.1.3.36
   PI(4,5)P2 [plasma membrane] + H2O [cytosol] → Pi [cytosol] + PI4P [plasma membrane]

87. PI4P is dephosphorylated to PI by SYNJ at the plasma membrane (reaction_10041781)
   H2O [cytosol] + PI4P [plasma membrane] → Pi [cytosol] + PI [plasma membrane]

88. PI4P is phosphorylated to PI(3,4)P2 by PI3K3C[2] at the plasma membrane (reaction_10041880), EC 2.7.1.154
   PI4P [plasma membrane] + ATP [cytosol] → PI(3,4)P2 [plasma membrane] + ADP [cytosol]

89. PI(3,4)P2 is dephosphorylated to PI4P by PTEN at the plasma membrane (reaction_10041909)
   H2O [cytosol] + PI(3,4)P2 [plasma membrane] → Pi [cytosol] + PI4P [plasma membrane]

90. PI(3,4)P2 is phosphorylated to PI(3,4,5)P3 by PIP5K1A-C at the plasma membrane (reaction_10041623)
   PI(3,4)P2 [plasma membrane] + ATP [cytosol] → ADP [cytosol] + PI(3,4,5)P3 [plasma membrane]

91. PI(3,4,5)P3 is dephosphorylated to PI(3,4)P2 by INPP5[2] at the plasma membrane (reaction_10041774), EC 3.1.3.86
   H2O [cytosol] + PI(3,4,5)P3 [plasma membrane] → Pi [cytosol] + PI(3,4)P2 [plasma membrane]

92. PI(3,4)P2 is dephosphorylated to PI3P by INPP4A/B at the plasma membrane (reaction_10041929), EC 3.1.3.66
   H2O [cytosol] + PI(3,4)P2 [plasma membrane] → PI3P [plasma membrane] + Pi [cytosol]

93. PI3P is dephosphorylated to PI by SYNJ/MTMs at the plasma membrane (reaction_10041802), EC 3.1.3.64
   PI3P [plasma membrane] + H2O [cytosol] → Pi [cytosol] + PI [plasma membrane]

94. PI3P is phosphorylated to PI(3,4)P2 by PIP4K2/5K1 at the plasma membrane (reaction_10041906)
   PI3P [plasma membrane] + ATP [cytosol] → PI(3,4)P2 [plasma membrane] + ADP [cytosol]

95. PI3P is dephosphorylated to PI by MTMR9-bound MTMR8 or MTMR6 at the plasma membrane (reaction_10078027), EC 3.1.3.64
   PI3P [plasma membrane] + H2O [cytosol] → Pi [cytosol] + PI [plasma membrane]

96. PI3P is phosphorylated to PI(3,5)P2 by PIP5K1A/B at the plasma membrane (reaction_10041898), EC 2.7.1.150
   PI3P [plasma membrane] + ATP [cytosol] → PI(3,5)P2 [plasma membrane] + ADP [cytosol]

97. PI(3,5)P2 is dephosphorylated to PI5P by MTMR9-bound MTMR6 or MTMR8 at the plasma membrane (reaction_10078024), EC 3.1.3.95
   H2O [cytosol] + PI(3,5)P2 [plasma membrane] → Pi [cytosol] + PI5P [plasma membrane]

98. PI5P is phosphorylated to PI(4,5)P2 by PIP4K2 dimers at the plasma membrane (reaction_10041652), EC 2.7.1.149
   ATP [cytosol] + PI5P [plasma membrane] → PI(4,5)P2 [plasma membrane] + ADP [cytosol]

99. PI(4,5)P2 is phosphorylated to PI(3,4,5)P3 by PIK3C[1] at the plasma membrane (reaction_10041858), EC 2.7.1.153
   PI(4,5)P2 [plasma membrane] + ATP [cytosol] → ADP [cytosol] + PI(3,4,5)P3 [plasma membrane]

100. PTEN dephosphorylates PIP3 (reaction_10008978), EC 3.1.3.67
   H2O [cytosol] + PI(3,4,5)P3 [plasma membrane] → PI(4,5)P2 [plasma membrane] + Pi [cytosol]

101. PI(3,5)P2 is dephosphorylated to PI3P by SYNJ at the plasma membrane (reaction_10041718)
   H2O [cytosol] + PI(3,5)P2 [plasma membrane] → PI3P [plasma membrane] + Pi [cytosol]

102. PI(3,5)P2 is dephosphorylated to PI5P by SYNJ/MTMs at the plasma membrane (reaction_10041955), EC 3.1.3.95
   H2O [cytosol] + PI(3,5)P2 [plasma membrane] → Pi [cytosol] + PI5P [plasma membrane]

103. SRD5A2 binds SRD5A2 inhibitors (reaction_10096282)
   SRD5A2 inhibitors [cytosol] + Srd5a2 [endoplasmic reticulum membrane] → SRD5A2:SRD5A2 inhibitors [endoplasmic reticulum membrane]

104. M6PR transports activated ARSA to the lysosome (reaction_10049849)
   active ARSA:Ca2+ [endoplasmic reticulum lumen] → active ARSA:Ca2+ [lysosomal lumen]

105. FITM1 binds TAGs (reaction_10103529)
   TAG [cytosol] + Fitm1 [endoplasmic reticulum membrane] → FITM1:TAGs [endoplasmic reticulum membrane]

106. PI is phosphorylated to PI4P by PI4KB at the Golgi membrane (reaction_10041737), EC 2.7.1.67
   ATP [cytosol] + PI [Golgi membrane] → PI4P [Golgi membrane] + ADP [cytosol]

107. PI4P is phosphorylated to PI(3,4)P2 by PIK3C2A/G at the Golgi membrane (reaction_10041750), EC 2.7.1.154
   PI4P [Golgi membrane] + ATP [cytosol] → PI(3,4)P2 [Golgi membrane] + ADP [cytosol]

108. PI(3,4)P2 is dephosphorylated to PI4P by TPTE2 at the Golgi membrane (reaction_10041964)
   H2O [cytosol] + PI(3,4)P2 [Golgi membrane] → PI4P [Golgi membrane] + Pi [cytosol]

109. PI4P is dephosphorylated to PI by SACM1L at the Golgi membrane (reaction_10041895)
   PI4P [Golgi membrane] → Pi [cytosol] + PI [Golgi membrane]

110. OSBP exchanges 25OH-CHOL with PI4P from ER membrane to Golgi membrane (reaction_10084231)
   PI4P [Golgi membrane] + 25OH-CHOL [endoplasmic reticulum membrane] → PI4P [endoplasmic reticulum membrane] + 25OH-CHOL [Golgi membrane]

111. PI is phosphorylated to PI4P by PI4KA/2B at the ER membrane (reaction_10041694), EC 2.7.1.67
   ATP [cytosol] + PI [endoplasmic reticulum membrane] → PI4P [endoplasmic reticulum membrane] + ADP [cytosol]

112. PI3P is dephosphorylated to PI by MTMR2:SBF1 (reaction_10079363), EC 3.1.3.64
   H2O [cytosol] + PI3P [endoplasmic reticulum membrane] → Pi [cytosol] + PI [endoplasmic reticulum membrane]

113. PI(4,5)P2, PI(3,4)P2 and PI(3,4,5)P3 are dephosphorylated to PI5P, PI3P and PI(3,4)P by INPP5F at the endosome membrane (reaction_10081290)
   H2O [cytosol] + PI(4,5)P2, PI(3,4)P2, PI(3,4,5)P3 [early endosome membrane] → Pi [cytosol] + PI5P, PI3P, PI(3,5)P2 [early endosome membrane]

114. Translocation of tetracosahexaenoyl-CoA to peroxisomes (reaction_10046915), EC 7.6.2.4
   THA-CoA [endoplasmic reticulum lumen] + ATP [endoplasmic reticulum membrane] → THA-CoA [peroxisomal matrix] + ADP [endoplasmic reticulum membrane] + PI [endoplasmic reticulum membrane]

115. PA is converted to CDP-DAG by CDS2 (reaction_10039428), EC 2.7.7.41
   PA [mitochondrial inner membrane] + CTP [mitochondrial matrix] → CDP-DAG [mitochondrial inner membrane] + PPi [mitochondrial matrix]

116. PG and CDP-DAG are converted to CL by CRLS1 (reaction_10039365), EC 2.7.8.41
   CDP-DAG [mitochondrial inner membrane] + PG [mitochondrial inner membrane] → CMP [mitochondrial matrix] + cardiolipin [mitochondrial inner membrane]

117. ALOX5 binds ALOX5 inhibitors (reaction_10096425)
   ALOX5:ALOX5AP:LTC4S [nuclear envelope] + ALOX5 inhibitors [cytosol] → ALOX5:ALOX5 inhibitors [nuclear envelope]

118. CYP2R1 25-hydroxylates VD3 to 25(OH)D (reaction_10012056)
   VD3 [endoplasmic reticulum membrane] + H+ [cytosol] + NADPH [cytosol] + O2 [cytosol] → H2O [cytosol] + NADP+ [cytosol] + 25(OH)D [endoplasmic reticulum membrane]

119. PLD6 dimer hydrolyses cardiolipin to PA and PG (reaction_10089817)
   H2O [mitochondrial intermembrane space] + cardiolipin [mitochondrial outer membrane] → PG [mitochondrial outer membrane] + PA [mitochondrial outer membrane]

120. PA is hydrolyzed to 1-acyl LPA by PLA2[1] (OM) (reaction_10039079), EC 3.1.1.4
   H2O [cytosol] + PA [mitochondrial outer membrane] → 1-acyl LPA [mitochondrial outer membrane] + LCFA(-) [mitochondrial outer membrane]

121. 1-acyl LPA is acylated to PA by AGPAT5 (OM) (reaction_10039051), EC 2.3.1.51
   1-acyl LPA [mitochondrial outer membrane] + acyl-CoA [cytosol] → CoA-SH [cytosol] + PA [mitochondrial outer membrane]

122. PI is phosphorylated to PI5P by PIP5K1A/B at the plasma membrane (reaction_10041685)
   ATP [cytosol] + PI [plasma membrane] → ADP [cytosol] + PI5P [plasma membrane]

123. UGCG transfers glucose to ceramide (reaction_10041299), EC 2.4.1.80
   UDP-Glc [Golgi lumen] + CERA-d18 [Golgi membrane] → H+ [Golgi lumen] + GlcCer [Golgi membrane] + UDP [Golgi lumen]

124. B4GALT5/6 transfer Gal to GlcCer (reaction_10100974), EC 2.4.1.274
   UDP-Gal [Golgi lumen] + GlcCer [Golgi membrane] → H+ [Golgi lumen] + LacCer-d18 [Golgi membrane] + UDP [Golgi lumen]

125. B3GNT5 transfers GlcNAc to LacCer (reaction_10100969), EC 2.4.1.206
   UDP-GlcNAc [Golgi lumen] + LacCer-d18 [Golgi membrane] → H+ [Golgi lumen] + Lc3Cer [Golgi membrane] + UDP [Golgi lumen]

126. A4GALT transfers galactose to LacCer (reaction_10100964), EC 2.4.1.228
   UDP-Gal [Golgi lumen] + LacCer-d18 [Golgi membrane] → Gb3Cer [Golgi membrane] + H+ [Golgi lumen] + UDP [Golgi lumen]

127. B3GALNT1 transfers GalNAc to Gb3Cer to form Gb4Cer (reaction_10086168), EC 2.4.1.79
   Gb3Cer [Golgi membrane] + UDP-GalNAc [Golgi lumen] → H+ [Golgi lumen] + UDP [Golgi lumen] + Gb4Cer [Golgi membrane]

128. ENPP7 hydrolyzes sphingomyelin (reaction_10041374), EC 3.1.4.12
   SPHM d18:1 [plasma membrane] + H2O [cytosol] → H+ [cytosol] + CERA [plasma membrane] + ChoP [plasma membrane]

129. ASAH2 hydrolyzes ceramide (plasma membrane) (reaction_10040893), EC 3.5.1.23
   H2O [cytosol] + CERA [plasma membrane] → RCOO- [cytosol] + SPG [plasma membrane]

130. CERK phosphorylates CERA to form C1P (reaction_10041367), EC 2.7.1.138
   CERA [plasma membrane] + ATP [cytosol] → H+ [cytosol] + C1P [plasma membrane] + ADP [cytosol]

131. SBF1 binds MTMR2 (reaction_10079360)
   Sbf1 [endoplasmic reticulum membrane] + Mtmr2 [cytosol] → MTMR2:SBF1 [endoplasmic reticulum membrane]

132. DDHD1,2 hydrolyse PA (reaction_10071773)
   PA [plasma membrane] + H2O [cytosol] → 1-acyl LPA [plasma membrane] + LCFA(-) [plasma membrane]

133. CDP-Cho and DAG are converted to PC by CHPT1 at the Golgi membrane (reaction_10039329), EC 2.7.8.2
   DAG [Golgi membrane] + CDP-Cho [cytosol] → PC [Golgi membrane] + CMP [cytosol]

134. PI4KB binds to ARF1/3:GTP at the Golgi membrane (reaction_10041914)
   Pi4kb [cytosol] + ARF1/3:GTP [Golgi membrane] → ARF1/3:GTP:PI4KB [Golgi membrane]

135. B3GALT4 transfers Gal to gangliosides (reaction_10100939), EC 2.4.1.86
   GM2,GD2,GA2 [Golgi membrane] + UDP-Gal [Golgi lumen] → GM1,GD1b,GA1 [Golgi membrane] + H+ [Golgi lumen] + UDP [Golgi lumen]

136. ST3GAL2,3 transfer Neu5Ac to gangliosides (reaction_10100944), EC 2.4.3.4
   GM1,GD1b,GA1 [Golgi membrane] + CMP-Neu5Ac [Golgi lumen] → GD1a,GM1b,GT1b [Golgi membrane] + H+ [Golgi lumen] + CMP [Golgi lumen]

137. ACER2 hydrolyzes ceramide (Golgi) (reaction_10021663), EC 3.5.1.23
   H2O [cytosol] + CERA [Golgi membrane] → RCOO- [cytosol] + SPG [cytosol]

138. SPHK1 phosphorylates sphingoid (reaction_10021704)
   ATP [cytosol] + SPG [cytosol] → H+ [cytosol] + S1P [cytoplasm] + ADP [cytosol]

139. SPNS2,MFSD2B transport S1P from cytosol to extracellular region (reaction_10095922)
   S1P [cytoplasm] → S1P [extracellular region]

140. SGPP1,2 dephosphorylate sphingoid-1-phosphates (reaction_10021775)
   H2O [cytosol] + S1P [cytoplasm] → Pi [cytosol] + SPG [cytosol]

141. SPHK2 phosphorylates sphingoid (reaction_10095933)
   ATP [cytosol] + SPG [cytosol] → H+ [cytosol] + S1P [cytoplasm] + ADP [cytosol]

142. pAMPK inactivates ACACB, inhibiting malonyl-CoA synthesis (reaction_10009266), EC 2.7.11.1
   Btn-ACACB:2Mn2+ polymer [mitochondrial outer membrane] + ATP [cytosol] → H+ [cytosol] + Btn-p-S222-ACACB:2Mn2+ polymer [mitochondrial outer membrane] + ADP [cytosol]

143. PTGS1,2 dimers bind PTGS Inhibitors (reaction_10097240)
   PTGS2 dimer [endoplasmic reticulum membrane] + PTGS1 dimer [endoplasmic reticulum membrane] + PTGS inhibitors [cytosol] → PTGS1 dimer:PTGS Inhibitors [endoplasmic reticulum membrane] + PTGS2 dimer:PTGS inhibitors [endoplasmic reticulum membrane]

144. Activation of linoleic acid to linoleoyl-CoA (reaction_10046941), EC 6.2.1.3
   ATP [endoplasmic reticulum membrane] + CoA-SH [endoplasmic reticulum lumen] + LINA [endoplasmic reticulum lumen] → PPi [endoplasmic reticulum membrane] + LA-CoA [endoplasmic reticulum lumen] + adenosine 5'-monophosphate [endoplasmic reticulum membrane]